Vitamin B6 metabolism in Xylanibacter ruminicola 23
Subsystem of KBase model GCF_000025925.1, a genome-scale metabolic model of Xylanibacter ruminicola 23. It holds 8 reactions and 7 genes.
The model file names no subsystems; reactions are grouped by the subsystem or pathway that their identifiers have in BiGG, VMH, KEGG or MetaCyc, so a group may be only a fragment of its pathway.

- H2O + NAD + D-Erythrose4-phosphate => NADH + 2 H+ + 4-Phosphoerythronate in the cytosol. D-erythrose 4-phosphate:NAD+ oxidoreductase (EC 1.2.1.72), encoded by gap [PRU_RS08660].
- NAD + 4-(Phosphonooxy)-threonine <=> NADH + H+ + 2-Amino-3-oxo-4-phosphonooxybutyrate in the cytosol. NAD-dependent threonine 4-phosphate dehydrogenase (EC 1.1.1.262), encoded by PRU_RS08090.
- ATP + Pyridoxal <=> ADP + Pyridoxal phosphate + H+ in the cytosol. ATP:pyridoxal 5'-phosphotransferase (EC 2.7.1.35), encoded by PRU_RS13645.
- H2O + 4-(Phosphonooxy)-threonine => Phosphate + 4-Hydroxy-L-threonine in the cytosol. O-Phospho-4-hydroxy-L-threonine phospho-lyase (adding water) (EC 4.2.3.1), encoded by thrC [PRU_RS05280].
- ATP + Pyridoxol <=> ADP + H+ + Pyridoxine phosphate in the cytosol. ATP:pyridoxine 5'-phosphotransferase (EC 2.7.1.-, 2.7.1.35), encoded by PRU_RS13645.
- ATP + PM <=> ADP + H+ + Pyridoxamine phosphate in the cytosol. ATP:pyridoxal 5'-phosphotransferase (EC 2.7.1.35), encoded by PRU_RS13645.
- L-Glutamine + Glyceraldehyde3-phosphate + D-Ribulose5-phosphate => 3 H2O + Phosphate + Pyridoxal phosphate + L-Glutamate + H+ in the cytosol. Pyridoxal 5-phosphate synthase, encoded by pdxT [PRU_RS14205] or pdxS [PRU_RS14200].
- 2-Oxoglutarate + 4-(Phosphonooxy)-threonine <=> L-Glutamate + 2-Oxo-3-hydroxy-4-phosphobutanoate in the cytosol. O-Phospho-4-hydroxy-L-threonine:2-oxoglutarate aminotransferase (EC 2.6.1.52), encoded by serC [PRU_RS05380].